KBase model GCF_000013665.1: Reactions with no subsystem (part 2 of 2)
Organism: Saccharophagus degradans 2-40
209 reactions and 183 genes.

reaction | equation | compartment | EC | gene rule | PMID
rxn05368_c0: 8-methyl-3-oxo-decanoyl-ACP:NADP+ oxidoreductase | NADPH + H+ + 8-methyl-3-oxo-decanoyl-ACP ⇌ NADP + 8-methyl-3-hydroxy-decanoyl-ACP | cytosol | 1.1.1.0 | SDE_RS18410 and fabG [SDE_RS08540] | -
rxn05369_c0: 8-methyl-3-hydroxy-decanoyl-ACP hydro-lyase | 8-methyl-3-hydroxy-decanoyl-ACP → H2O + 8-methyl-trans-dec-2-enoyl-ACP | cytosol | 4.2.1.0 | - | -
rxn05435_c0: 8-methyl-trans-dec-2-enoyl-ACP:NAD+ oxidoreductase (A-specific) | NADH + H+ + 8-methyl-trans-dec-2-enoyl-ACP → NAD + 8-methyl-decanoyl-ACP | cytosol | 1.3.1.0 | - | -
rxn05371_c0: 8-methyl-decanoyl-ACP:malonyl-[acyl-carrier-protein] C-acyltransferase (decarboxylating) | Malonyl-acyl-carrierprotein- + 8-methyl-decanoyl-ACP → CO2 + ACP + 10-methyl-3-oxo-dodecanoyl-ACP | cytosol | 2.3.1.0 | SDE_RS08400 and SDE_RS12855 and SDE_RS03350 and SDE_RS07950 and fabF [SDE_RS08550] | -
rxn05372_c0: 10-methyl-3-oxo-dodecanoyl-ACP:NADP+ oxidoreductase | NADPH + H+ + 10-methyl-3-oxo-dodecanoyl-ACP ⇌ NADP + 10-methyl-3-hydroxy-dodecanoyl-ACP | cytosol | 1.1.1.0 | SDE_RS18410 and fabG [SDE_RS08540] | -
rxn05373_c0: 10-methyl-3-hydroxy-dodecanoyl-ACP hydro-lyase | 10-methyl-3-hydroxy-dodecanoyl-ACP → H2O + 10-methyl-trans-dodec-2-enoyl-ACP | cytosol | 4.2.1.0 | - | -
rxn05374_c0: 10-methyl-trans-dodec-2-enoyl-ACP:NADP+ oxidoreductase (A-specific) | NADPH + H+ + 10-methyl-trans-dodec-2-enoyl-ACP → NADP + 10-methyl-dodecanoyl-ACP | cytosol | 1.3.1.0 | - | -
rxn05375_c0: 10-methyl-dodecanoyl-ACP:malonyl-[acyl-carrier-protein] C-acyltransferase (decarboxylating) | Malonyl-acyl-carrierprotein- + 10-methyl-dodecanoyl-ACP → CO2 + ACP + 12-methyl-3-oxo-tetra-decanoyl-ACP | cytosol | 2.3.1.0 | SDE_RS08400 and SDE_RS12855 and SDE_RS03350 and SDE_RS07950 and fabF [SDE_RS08550] | -
rxn05376_c0: 12-methyl-3-oxo-tetra-decanoyl-ACP:NADP+ oxidoreductase | NADPH + H+ + 12-methyl-3-oxo-tetra-decanoyl-ACP ⇌ NADP + 12-methyl-3-hydroxy-tetra-decanoyl-ACP | cytosol | 1.1.1.0 | SDE_RS18410 and fabG [SDE_RS08540] | -
rxn05377_c0: 12-methyl-3-hydroxy-tetra-decanoyl-ACP hydro-lyase | 12-methyl-3-hydroxy-tetra-decanoyl-ACP → H2O + 12-methyl-trans-tetra-dec-2-enoyl-ACP | cytosol | 4.2.1.0 | - | -
rxn05437_c0: 12-methyl-trans-tetra-dec-2-enoyl-ACP:NAD+ oxidoreductase (A-specific) | NADH + H+ + 12-methyl-trans-tetra-dec-2-enoyl-ACP → NAD + 12-methyl-tetra-decanoyl-ACP | cytosol | 1.3.1.0 | - | -
rxn05379_c0: 12-methyl-tetra-decanoyl-ACP:malonyl-[acyl-carrier-protein] C-acyltransferase (decarboxylating) | Malonyl-acyl-carrierprotein- + 12-methyl-tetra-decanoyl-ACP → CO2 + ACP + 14-methyl-3-oxo-hexa-decanoyl-ACP | cytosol | 2.3.1.0 | SDE_RS08400 and SDE_RS12855 and SDE_RS03350 and SDE_RS07950 and fabF [SDE_RS08550] | -
rxn05380_c0: 14-methyl-3-oxo-hexa-decanoyl-ACP:NADP+ oxidoreductase | NADPH + H+ + 14-methyl-3-oxo-hexa-decanoyl-ACP ⇌ NADP + 14-methyl-3-hydroxy-hexa-decanoyl-ACP | cytosol | 1.1.1.0 | SDE_RS18410 and fabG [SDE_RS08540] | -
rxn05381_c0: 14-methyl-3-hydroxy-hexa-decanoyl-ACP hydro-lyase | 14-methyl-3-hydroxy-hexa-decanoyl-ACP → H2O + 14-methyl-trans-hexa-dec-2-enoyl-ACP | cytosol | 4.2.1.0 | - | -
rxn05382_c0: 14-methyl-trans-hexa-dec-2-enoyl-ACP:NADP+ oxidoreductase (A-specific) | NADPH + H+ + 14-methyl-trans-hexa-dec-2-enoyl-ACP → NADP + 14-methyl-hexa-decanoyl-ACP | cytosol | 1.3.1.0 | - | -
rxn10311_c0: anteisoheptadecanoyl-lipoteichoic acid synthesis (n=24), linked, N-acetylglucosamine substituted | 24 UDP-N-acetylglucosamine + Anteisoheptadecanoyllipoteichoic acid (n=24), linked, unsubstituted ⇌ 24 UDP + Anteisoheptadecanoyllipoteichoic acid (n=24), linked, N-acetyl-D-glucosamine | cytosol | 2.7.8.- | SDE_RS11185 | -
rxn00973_c0: citrate hydroxymutase | Citrate ⇌ Isocitrate | cytosol | 4.2.1.3 | acnA [SDE_RS10460] and acnB [SDE_RS09945] | -
rxn05063_c0: carbamate hydro-lyase | H2O + Cyanate → Carbamate | cytosol | 4.2.1.104 | cynS [SDE_RS14780] | -
rxn13783_c0: DNA replication | → DNA replication | cytosol | - | gyrA [SDE_RS11260] and SDE_RS08995 and ssb [SDE_RS05245] and dnaE [SDE_RS05815] and dnaG [SDE_RS03820] and dnaN [SDE_RS00020] and parE [SDE_RS01975] and dnaA [SDE_RS00015] and uvrD [SDE_RS19660] and SDE_RS08650 and gyrB [SDE_RS00030] and parC [SDE_RS02095] and topA [SDE_RS09325] and dnaX [SDE_RS07000] and holA [SDE_RS17325] and smc [SDE_RS09870] and SDE_RS14095 and ligA [SDE_RS09880] | -
rxn12637_c0: aminopeptidase | H2O + gly-asp-L ⇌ Glycine + L-Aspartate | cytosol | 3.4.13.18 | (map [SDE_RS13625] and map [SDE_RS12130]) or SDE_RS07190 or (pepN [SDE_RS09095] and pepN [SDE_RS04035]) | -
rxn12846_c0: Gly-Phe aminopeptidase | H2O + Gly-Phe ⇌ Glycine + L-Phenylalanine | cytosol | 3.4.11.2 | (map [SDE_RS13625] and map [SDE_RS12130]) or SDE_RS07190 or (pepN [SDE_RS09095] and pepN [SDE_RS04035]) | -
rxn12641_c0: aminopeptidase | H2O + L-alanylglycine ⇌ Glycine + L-Alanine | cytosol | 3.4.13.18 | (map [SDE_RS13625] and map [SDE_RS12130]) or SDE_RS07190 or (pepN [SDE_RS09095] and pepN [SDE_RS04035]) | -
rxn12847_c0: Gly-Try aminopeptidase | H2O + Gly-Tyr ⇌ Glycine + L-Tyrosine | cytosol | 3.4.11.2 | (map [SDE_RS13625] and map [SDE_RS12130]) or SDE_RS07190 or (pepN [SDE_RS09095] and pepN [SDE_RS04035]) | -
rxn12646_c0: aminopeptidase | H2O + Gly-Gln ⇌ Glycine + L-Glutamine | cytosol | 3.4.13.18 | (map [SDE_RS13625] and map [SDE_RS12130]) or SDE_RS07190 or (pepN [SDE_RS09095] and pepN [SDE_RS04035]) | -
rxn12844_c0: Gly-Cys aminopeptidase | H2O + Gly-Cys ⇌ Glycine + L-Cysteine | cytosol | 3.4.11.2 | (map [SDE_RS13625] and map [SDE_RS12130]) or SDE_RS07190 or (pepN [SDE_RS09095] and pepN [SDE_RS04035]) | -
rxn12634_c0: methionyl aminopeptidase | H2O + gly-glu-L ⇌ L-Glutamate + Glycine | cytosol | - | (map [SDE_RS13625] and map [SDE_RS12130]) or SDE_RS07190 or (pepN [SDE_RS09095] and pepN [SDE_RS04035]) | -
rxn01210_c0: 10-Formyltetrahydrofolate:L-glutamate ligase (ADP-forming) | ATP + L-Glutamate + 10-Formyltetrahydrofolate → ADP + Phosphate + H+ + 10-Formyl-THF-L-glutamate | cytosol | 6.3.2.12, 6.3.2.17 | folC [SDE_RS10900] | -
rxn12640_c0: methionyl aminopeptidase | H2O + ala-L-glu-L ⇌ L-Glutamate + L-Alanine | cytosol | - | (map [SDE_RS13625] and map [SDE_RS12130]) or SDE_RS07190 or (pepN [SDE_RS09095] and pepN [SDE_RS04035]) | -
rxn02339_c0: 4-Hydroxy-L-glutamate:2-oxoglutarate aminotransferase | 2-Oxoglutarate + 4-Hydroxy-L-glutamate ⇌ L-Glutamate + 4-Hydroxy-2-oxoglutarate | cytosol | 2.6.1.23 | SDE_RS06470 | -
rxn02792_c0: gamma-glutamyltranspeptidase family protein | L-Glutamate + H+ + L-3-Cyanoalanine → H2O + CO2 + gamma-Glutamyl-3-aminopropiononitrile | cytosol | 2.3.2.2 | ggt [SDE_RS06835] | -
rxn11544_c0: Hydrogenobyrinate  <=> Hydrogenobyrinate a,c diamide | H2O + 2 ATP + 2 L-Glutamine + Hydrogenobyrinate ⇌ 2 ADP + PPi + 2 L-Glutamate + H+ + Hydrogenobyrinate diamide | cytosol | - | SDE_RS04625 | -
rxn12644_c0: methionyl aminopeptidase | H2O + ala-L-Thr-L ⇌ L-Alanine + L-Threonine | cytosol | - | (map [SDE_RS13625] and map [SDE_RS12130]) or SDE_RS07190 or (pepN [SDE_RS09095] and pepN [SDE_RS04035]) | -
rxn12639_c0: aminopeptidase | H2O + Ala-Gln ⇌ L-Alanine + L-Glutamine | cytosol | 3.4.13.18 | (map [SDE_RS13625] and map [SDE_RS12130]) or SDE_RS07190 or (pepN [SDE_RS09095] and pepN [SDE_RS04035]) | -
rxn12633_c0: aminopeptidase | H2O + ala-L-asp-L ⇌ L-Alanine + L-Aspartate | cytosol | 3.4.13.18 | (map [SDE_RS13625] and map [SDE_RS12130]) or SDE_RS07190 or (pepN [SDE_RS09095] and pepN [SDE_RS04035]) | -
rxn12642_c0: aminopeptidase | H2O + Ala-His ⇌ L-Alanine + L-Histidine | cytosol | 3.4.13.18 | (map [SDE_RS13625] and map [SDE_RS12130]) or SDE_RS07190 or (pepN [SDE_RS09095] and pepN [SDE_RS04035]) | -
rxn12636_c0: methionyl aminopeptidase | H2O + H+ + met-L-ala-L ⇌ L-Alanine + L-Methionine | cytosol | - | (map [SDE_RS13625] and map [SDE_RS12130]) or SDE_RS07190 or (pepN [SDE_RS09095] and pepN [SDE_RS04035]) | -
rxn12635_c0: aminopeptidase | H2O + Gly-Met ⇌ Glycine + L-Methionine | cytosol | 3.4.13.18 | (map [SDE_RS13625] and map [SDE_RS12130]) or SDE_RS07190 or (pepN [SDE_RS09095] and pepN [SDE_RS04035]) | -
rxn12845_c0: Gly-Leu aminopeptidase | H2O + Gly-Leu ⇌ Glycine + L-Leucine | cytosol | 3.4.11.2 | (map [SDE_RS13625] and map [SDE_RS12130]) or SDE_RS07190 or (pepN [SDE_RS09095] and pepN [SDE_RS04035]) | -
rxn12645_c0: methionyl aminopeptidase | H2O + gly-asn-L ⇌ Glycine + L-Asparagine | cytosol | - | (map [SDE_RS13625] and map [SDE_RS12130]) or SDE_RS07190 or (pepN [SDE_RS09095] and pepN [SDE_RS04035]) | -
rxn05413_c0: 4-methyl-pentanoyl-ACP:malonyl-[acyl-carrier-protein] C-acyltransferase (decarboxylating) | Malonyl-acyl-carrierprotein- + 4-methyl-pentanoyl-ACP → CO2 + ACP + 6-methyl-3-oxo-heptanoyl-ACP | cytosol | 2.3.1.0 | SDE_RS08400 and SDE_RS12855 and SDE_RS03350 and SDE_RS07950 and fabF [SDE_RS08550] | -
rxn05414_c0: 6-methyl-3-oxo-heptanoyl-ACP:NADP+ oxidoreductase | NADPH + H+ + 6-methyl-3-oxo-heptanoyl-ACP ⇌ NADP + 6-methyl-3-hydroxy-heptanoyl-ACP | cytosol | 1.1.1.0 | SDE_RS18410 and fabG [SDE_RS08540] | -
rxn10060_c0: NAD kinase (dTTP) | NAD + TTP ⇌ NADP + H+ + dTDP | cytosol | 2.7.1.23 | SDE_RS09075 | -
rxn10307_c0: palmitoyl-lipoteichoic acid synthesis (n=24), linked, N-acetylglucosamine substituted | 24 UDP-N-acetylglucosamine + Palmitoyllipoteichoic acid (n=24), linked, unsubstituted ⇌ 24 UDP + Palmitoyllipoteichoic acid (n=24), linked, N-acetyl-D-glucosamine | cytosol | 2.7.8.- | SDE_RS11185 | -
rxn12638_c0: methionyl aminopeptidase | H2O + gly-pro-L → Glycine + L-Proline | cytosol | - | (map [SDE_RS13625] and map [SDE_RS12130]) or SDE_RS07190 or (pepN [SDE_RS09095] and pepN [SDE_RS04035]) | -
rxn02268_c0: (S)-2-methylbutanoyl-CoA:oxygen 2,3-oxidoreductase | O2 + 2 2-Methylbutyryl-CoA → 2 H2O + 2 Tiglyl-CoA | cytosol | 1.3.99.2 | SDE_RS19730 and SDE_RS18275 and SDE_RS18270 and SDE_RS00855 | -
rxn05248_c0: FACOAL150(anteiso) | ATP + CoA + fa4 → PPi + AMP + fa4coa | cytosol | 6.2.1.3 | SDE_RS18265 and SDE_RS12835 and SDE_RS09910 | -
rxn05417_c0: 6-methyl-heptanoyl-ACP:malonyl-[acyl-carrier-protein] C-acyltransferase (decarboxylating) | Malonyl-acyl-carrierprotein- + 6-methyl-heptanoyl-ACP → CO2 + ACP + 8-methyl-3-oxo-nonanoyl-ACP | cytosol | 2.3.1.0 | SDE_RS08400 and SDE_RS12855 and SDE_RS03350 and SDE_RS07950 and fabF [SDE_RS08550] | -
rxn05418_c0: 8-methyl-3-oxo-nonanoyl-ACP:NADP+ oxidoreductase | NADPH + H+ + 8-methyl-3-oxo-nonanoyl-ACP ⇌ NADP + 8-methyl-3-hydroxy-nonanoyl-ACP | cytosol | 1.1.1.0 | SDE_RS18410 and fabG [SDE_RS08540] | -
rxn10314_c0: anteisopentadecanoyl-lipoteichoic acid synthesis (n=24), linked, N-acetylglucosamine substituted | 24 UDP-N-acetylglucosamine + Anteisopentadecanoyllipoteichoic acid (n=24), linked, unsubstituted ⇌ 24 UDP + Anteisopentadecanoyllipoteichoic acid (n=24), linked, N-acetyl-D-glucosamine | cytosol | 2.7.8.- | SDE_RS11185 | -
rxn05229_c0: NCAIR synthetase and NCAIR mutase | ATP + H2CO3 + AIR → ADP + Phosphate + H+ + 5'-Phosphoribosyl-4-carboxy-5-aminoimidazole | cytosol | - | SDE_RS14670 and purE [SDE_RS14675] | -
rxn09997_c0: 4-amino-5-hydroxymethyl-2-methylpyrimidine synthetase | H2O + AIR ⇌ 0.5 O2 + Phosphate + H+ + Glycolaldehyde + Toxopyrimidine | cytosol | - | thiC [SDE_RS01950] | -
rxn06673_c0: Acetyl-CoA:carbon-dioxide ligase (ADP-forming) | Acetyl-CoA + Carboxybiotin-carboxyl-carrier protein → Malonyl-CoA + Holo-[carboxylase] | cytosol | 6.4.1.2 | SDE_RS05820 and accD [SDE_RS10905] | -
rxn09562_c0: guanylate kinase (GMP:dATP) | H+ + dATP + GMP ⇌ GDP + dADP | cytosol | - | gmk [SDE_RS19305] | -
rxn13784_c0: RNA transcription | → RNA transcription | cytosol | - | SDE_RS05180 and rpoB [SDE_RS04880] and trmD [SDE_RS06335] and rpoC [SDE_RS04885] and rnpA [SDE_RS20980] and rpoD [SDE_RS03815] and rnc [SDE_RS11740] and nusA [SDE_RS14170] and mnmC [SDE_RS07705] and SDE_RS03870 | -
rxn09988_c0: alpha-N-arabinofuranosidase | 2 H2O + Arabinan → 3 L-Arabinose | cytosol | 3.2.1.55 | SDE_RS09245 | -
rxn00058_c0: Ferrocytochrome-c:oxygen oxidoreductase | O2 + 4 H+ + 4 Cytochrome c2+ ⇌ 2 H2O + 4 Cytochrome c3+ | cytosol | 1.7.2.1, 1.9.3.1 | coxB [SDE_RS00190] or ccoP [SDE_RS12660] or ctaD [SDE_RS00195] or SDE_RS12665 or ccoO [SDE_RS12670] or ccoN [SDE_RS12675] or SDE_RS00205 | -
rxn12643_c0: aminopeptidase | H2O + Ala-Leu → L-Alanine + L-Leucine | cytosol | 3.4.13.18 | (map [SDE_RS13625] and map [SDE_RS12130]) or SDE_RS07190 or (pepN [SDE_RS09095] and pepN [SDE_RS04035]) | -
rxn05251_c0: FACOAL170(anteiso) | ATP + CoA + fa12 → PPi + AMP + fa12coa | cytosol | 6.2.1.3 | SDE_RS18265 and SDE_RS12835 and SDE_RS09910 | -
rxn12224_c0: 2-octaprenyl-6-methoxyphenol hydroxylase | O2 + 2-Octaprenyl-6-methoxyphenol → H2O + 2-Octaprenyl-6-methoxy-1,4-benzoquinone | cytosol | - | ubiH [SDE_RS18360] | -
rxn13782_c0: Protein biosynthesis | → Protein biosynthesis | cytosol | - | cysS [SDE_RS09995] and rpsS [SDE_RS05085] and rplB [SDE_RS05080] and rplP [SDE_RS05100] and gatA [SDE_RS16720] and rplQ [SDE_RS05185] and rplI [SDE_RS05555] and pheT [SDE_RS08290] and argS [SDE_RS12460] and leuS [SDE_RS17315] and SDE_RS11665 and thrS [SDE_RS08265] and rpmC [SDE_RS05105] and rplV [SDE_RS05090] and rplF [SDE_RS05140] and rpsF [SDE_RS05545] and rpsM [SDE_RS05165] and rpsI [SDE_RS16565] and rplX [SDE_RS05120] and rpsE [SDE_RS05150] and rplU [SDE_RS05305] and rpsG [SDE_RS04895] and rpsC [SDE_RS05095] and SDE_RS07175 and serS [SDE_RS08875] and rpsR [SDE_RS05550] and rplN [SDE_RS05115] and rpsO [SDE_RS14150] and tilS [SDE_RS06495] and metG [SDE_RS12555] and rpsL [SDE_RS04890] and fmt [SDE_RS00110] and rplR [SDE_RS05145] and rplJ [SDE_RS04870] and rpsB [SDE_RS13605] and rpmF [SDE_RS08525] and rpsD [SDE_RS05175] and rplE [SDE_RS05125] and rplS [SDE_RS06340] and rplL [SDE_RS04875] and rpsN [SDE_RS05130] and tyrS [SDE_RS05700] and aspS [SDE_RS04800] and rpsU [SDE_RS03830] and glyS [SDE_RS00070] and rpsK [SDE_RS05170] and rpmE [SDE_RS14090] and rpsT [SDE_RS05330] and rplC [SDE_RS05065] and rpmG [SDE_RS19225] and rpmI [SDE_RS08275] and gatC [SDE_RS16715] and gltX [SDE_RS07830] and rpsQ [SDE_RS05110] and rplA [SDE_RS04865] and rplT [SDE_RS08280] and rpsP [SDE_RS06325] and rplW [SDE_RS05075] and rplD [SDE_RS05070] and rplM [SDE_RS16570] and rpsJ [SDE_RS05060] and alaS [SDE_RS06805] and gatB [SDE_RS16725] and rpsH [SDE_RS05135] and rpmB [SDE_RS19220] and ileS [SDE_RS13450] and hisS [SDE_RS07515] and pheS [SDE_RS08285] and lysS [SDE_RS06395] and rplO [SDE_RS05155] and glyQ [SDE_RS00075] and rpmA [SDE_RS05310] | -
rxn05429_c0: 12-methyl-tridecanoyl-ACP:malonyl-[acyl-carrier-protein] C-acyltransferase (decarboxylating) | Malonyl-acyl-carrierprotein- + 12-methyl-tridecanoyl-ACP → CO2 + ACP + 14-methyl-3-oxo-pentadecanoyl-ACP | cytosol | 2.3.1.0 | SDE_RS08400 and SDE_RS12855 and SDE_RS03350 and SDE_RS07950 and fabF [SDE_RS08550] | -
rxn05430_c0: 14-methyl-3-oxo-pentadecanoyl-ACP:NADP+ oxidoreductase | NADPH + H+ + 14-methyl-3-oxo-pentadecanoyl-ACP ⇌ NADP + 14-methyl-3-hydroxy-pentadecanoyl-ACP | cytosol | 1.1.1.0 | SDE_RS18410 and fabG [SDE_RS08540] | -
rxn00137_c0: Adenosine 3',5'-bisphosphate 3'-phosphohydrolase | H2O + Adenosine 3-5-bisphosphate → Phosphate + AMP | cytosol | 3.1.3.7 | cysQ [SDE_RS18925] | -
rxn09996_c0: teichuronic acid (n=45), unlinked, GalNAc-GlcA repeated | 45 UDPglucuronate + 45 UDP-N-acetyl-D-galactosamine ⇌ 45 UDP + 45 UMP + teichuronic acid (GlcA + GalNac, 45 repeating unit) | cytosol | - | SDE_RS11115 and SDE_RS00760 | -
rxn02187_c0: 2-Acetolactate methylmutase | ALCTT ⇌ 2-Oxo-3-hydroxyisovalerate | cytosol | 5.4.99.3 | ilvC [SDE_RS13315] | -
rxn05460_c0: 3-Oxooctodecanoyl-ACP:malonyl-[acyl-carrier-protein] C-acyltransferase (decarboxylating) | hexadecanoyl-acp + Malonyl-acyl-carrierprotein- → CO2 + ACP + 3-Oxooctodecanoyl-ACP | cytosol | 2.3.1.0 | SDE_RS08400 and SDE_RS12855 and SDE_RS03350 and SDE_RS07950 and fabF [SDE_RS08550] | -
rxn05461_c0: 3-Hydroxyoctodecanoyl-ACP:NADP+ oxidoreductase | NADPH + H+ + 3-Oxooctodecanoyl-ACP ⇌ NADP + 3-Hydroxyoctodecanoyl-ACP | cytosol | 1.1.1.0 | SDE_RS18410 and fabG [SDE_RS08540] | -
rxn10313_c0: isopentadecanoyl-lipoteichoic acid synthesis (n=24), linked, N-acetylglucosamine substituted | 24 UDP-N-acetylglucosamine + Isopentadecanoyllipoteichoic acid (n=24), linked, unsubstituted ⇌ 24 UDP + Isopentadecanoyllipoteichoic acid (n=24), linked, N-acetyl-D-glucosamine | cytosol | 2.7.8.- | SDE_RS11185 | -
rxn04132_c0: rxn04132 | H2O + 5-Hydroxyisourate → CO2 + H+ + (R)-Allantoin | cytosol | - | - | -
rxn00559_c0: D-mannose-6-phosphate aldose-ketose-isomerase | D-mannose-6-phosphate ⇌ D-fructose-6-phosphate | cytosol | 5.3.1.8 | SDE_RS02745 and SDE_RS11190 | -
rxn00547_c0: ATP:D-fructose 6-phosphotransferase | ATP + D-Fructose ⇌ ADP + H+ + D-fructose-6-phosphate | cytosol | 2.7.1.1, 2.7.1.4 | SDE_RS13820 and SDE_RS20710 | -
rxn00558_c0: D-glucose-6-phosphate aldose-ketose-isomerase | D-glucose-6-phosphate ⇌ D-fructose-6-phosphate | cytosol | 5.3.1.9 | pgi [SDE_RS05295] | -
rxn10310_c0: isoheptadecanoyl-lipoteichoic acid synthesis (n=24), linked, N-acetylglucosamine substituted | 24 UDP-N-acetylglucosamine + Isoheptadecanoyllipoteichoic acid (n=24), linked, unsubstituted ⇌ 24 UDP + Isoheptadecanoyllipoteichoic acid (n=24), linked, N-acetyl-D-glucosamine | cytosol | 2.7.8.- | SDE_RS11185 | -
rxn05247_c0: FACOAL140(ISO) | ATP + CoA + fa1 → PPi + AMP + fa1coa | cytosol | 6.2.1.3 | SDE_RS18265 and SDE_RS12835 and SDE_RS09910 | -
rxn09978_c0: beta-glucosidase (methyl-alpha-D-glucoside) | H2O + alpha-Methyl-D-glucoside ⇌ D-Glucose + Methanol | cytosol | 3.2.1.21 | SDE_RS02590 and SDE_RS18825 and SDE_RS13995 | -
rxn00223_c0: D-glucose aldose-ketose-isomerase | D-Glucose ⇌ D-Fructose | cytosol | 5.3.1.5 | xylA [SDE_RS13100] | -
rxn09979_c0: beta-glucosidase | H2O + beta-Methylglucoside ⇌ D-Glucose + Methanol | cytosol | 3.2.1.21 | SDE_RS02590 and SDE_RS18825 and SDE_RS13995 | -
rxn00743_c0: Glycerone phosphate phosphohydrolase (alkaline optimum) | H2O + Glycerone-phosphate → Phosphate + Glycerone | cytosol | 3.1.3.1, 3.1.3.2 | SDE_RS14875 and SDE_RS02030 and SDE_RS20430 and SDE_RS03120 and SDE_RS03500 | -
rxn10202_c0: glycerol-3-phosphate: acyl-coa acyltransferase (16:0) | H+ + Glycerol-3-phosphate + Palmitoyl-CoA → CoA + 1-hexadecanoyl-sn-glycerol 3-phosphate | cytosol | 2.3.1.15 | plsX [SDE_RS08530] | -
rxn10211_c0: palmitoyl-1-acylglycerol-3-phosphate O-acyltransferase | Palmitoyl-CoA + 1-hexadecanoyl-sn-glycerol 3-phosphate → CoA + 1,2-dihexadecanoyl-sn-glycerol 3-phosphate | cytosol | 2.3.1.51 | SDE_RS00065 | -
rxn03236_c0: 4a-hydroxytetrahydrobiopterin hydro-lyase | 4a-Hydroxytetrahydrobiopterin ⇌ H2O + Dihydrobiopterin | cytosol | 4.2.1.96 | SDE_RS04690 | -
rxn05252_c0: FACOAL170(ISO) | ATP + CoA + fa11 → PPi + AMP + fa11coa | cytosol | 6.2.1.3 | SDE_RS18265 and SDE_RS12835 and SDE_RS09910 | -
rxn10309_c0: stearoyl-lipoteichoic acid synthesis (n=24), linked, N-acetylglucosamine substituted | 24 UDP-N-acetylglucosamine + Stearoyllipoteichoic acid (n=24), linked, unsubstituted ⇌ 24 UDP + Stearoyllipoteichoic acid (n=24), linked, N-acetyl-D-glucosamine | cytosol | 2.7.8.- | SDE_RS11185 | -
rxn05249_c0: FACOAL150(ISO) | ATP + CoA + fa3 → PPi + AMP + fa3coa | cytosol | 6.2.1.3 | SDE_RS18265 and SDE_RS12835 and SDE_RS09910 | -
rxn01241_c0: Dihydrolipoamide:NAD+ oxidoreductase | NAD + Dihydrolipoamide ⇌ NADH + H+ + Lipoamide | cytosol | 1.8.1.4 | lpdA [SDE_RS11040] | -
rxn10315_c0: isohexadecanoyl-lipoteichoic acid synthesis (n=24), linked, N-acetylglucosamine substituted | 24 UDP-N-acetylglucosamine + Isohexadecanoyllipoteichoic acid (n=24), linked, unsubstituted ⇌ 24 UDP + Isohexadecanoyllipoteichoic acid (n=24), linked, N-acetyl-D-glucosamine | cytosol | 2.7.8.- | SDE_RS11185 | -
rxn05740_c0: 1,4-alpha-glucan-branching enzyme | Phosphate + Glycogen ⇌ Glucose-1-phosphate + glycogen(n-1) | cytosol | - | SDE_RS05205 | -
rxn04133_c0: rxn04133 | H2O + 5-Hydroxyisourate → CO2 + H+ + Allantoin | cytosol | - | - | -
rxn00231_c0: Acetamide amidohydrolase | H2O + Acetamide → NH3 + Acetate | cytosol | 3.5.1.4 | SDE_RS09835 | -
rxn05421_c0: 8-methyl-nonanoyl-ACP:malonyl-[acyl-carrier-protein] C-acyltransferase (decarboxylating) | Malonyl-acyl-carrierprotein- + 8-methyl-nonanoyl-ACP → CO2 + ACP + 10-methyl-3-oxo-undecanoyl-ACP | cytosol | 2.3.1.0 | SDE_RS08400 and SDE_RS12855 and SDE_RS03350 and SDE_RS07950 and fabF [SDE_RS08550] | -
rxn05422_c0: 10-methyl-3-oxo-undecanoyl-ACP:NADP+ oxidoreductase | NADPH + H+ + 10-methyl-3-oxo-undecanoyl-ACP ⇌ NADP + 10-methyl-3-hydroxy-undecanoyl-ACP | cytosol | 1.1.1.0 | SDE_RS18410 and fabG [SDE_RS08540] | -
rxn10308_c0: myristoyl-lipoteichoic acid synthesis (n=24), linked, N-acetylglucosamine substituted | 24 UDP-N-acetylglucosamine + Myristoyllipoteichoic acid (n=24), linked, unsubstituted ⇌ 24 UDP + Myristoyllipoteichoic acid (n=24), linked, N-acetyl-D-glucosamine | cytosol | 2.7.8.- | SDE_RS11185 | -
rxn06526_c0: protein-dithiol:NADP+ oxidoreductase | NADP + Protein dithiol ⇌ NADPH + H+ + Protein disulfide | cytosol | 1.8.1.8 | dsbD [SDE_RS06210] | -
rxn01923_c0: 2-Methylpropanoyl-CoA:oxygen 2,3-oxidoreductase | O2 + 2 Isobutyryl-CoA → 2 H2O + 2 Methacrylyl-CoA | cytosol | 1.3.99.2 | SDE_RS18275 and SDE_RS18270 and SDE_RS19730 and SDE_RS00855 | -
rxn10312_c0: isotetradecanoyl-lipoteichoic acid synthesis (n=24), linked, N-acetylglucosamine substituted | 24 UDP-N-acetylglucosamine + Isotetradecanoyllipoteichoic acid (n=24), linked, unsubstituted ⇌ 24 UDP + Isotetradecanoyllipoteichoic acid (n=24), linked, N-acetyl-D-glucosamine | cytosol | 2.7.8.- | SDE_RS11185 | -
rxn05425_c0: 10-methyl-undecanoyl-ACP:malonyl-[acyl-carrier-protein] C-acyltransferase (decarboxylating) | Malonyl-acyl-carrierprotein- + 10-methyl-undecanoyl-ACP → CO2 + ACP + 12-methyl-3-oxo-tridecanoyl-ACP | cytosol | 2.3.1.0 | SDE_RS08400 and SDE_RS12855 and SDE_RS03350 and SDE_RS07950 and fabF [SDE_RS08550] | -
rxn05426_c0: 12-methyl-3-oxo-tridecanoyl-ACP:NADP+ oxidoreductase | NADPH + H+ + 12-methyl-3-oxo-tridecanoyl-ACP ⇌ NADP + 12-methyl-3-hydroxy-tridecanoyl-ACP | cytosol | 1.1.1.0 | SDE_RS18410 and fabG [SDE_RS08540] | -
rxn04675_c0: menaquinone biosynthesis protein-related | 2-Oxoglutarate + H+ + Isochorismate → CO2 + Pyruvate + SHCHC | cytosol | 2.5.1.64, 4.1.1.71, 4.1.3.- | - | -
rxn02185_c0: 2-Acetolactate pyruvate-lyase (carboxylating) | TPP + ALCTT ⇌ Pyruvate + 2-Hydroxyethyl-ThPP | cytosol | 2.2.1.6 | SDE_RS13340 and ilvN [SDE_RS13335] | -
rxn03194_c0: (S)-2-Aceto-2-hydroxybutanoate pyruvate-lyase (carboxylating) | 2-Oxobutyrate + 2-Hydroxyethyl-ThPP ⇌ TPP + 2-Aceto-2-hydroxybutanoate | cytosol | 2.2.1.6 | SDE_RS13340 and ilvN [SDE_RS13335] | -
rxn00125_c0: S-Adenosyl-L-methionine hydrolase | H+ + 5-Methylthioadenosine + L-Homoserine → H2O + S-Adenosyl-L-methionine | cytosol | 3.3.1.2 | - | -
rxn11944_c0: Methyltransferase | S-Adenosyl-L-methionine + Tetrahydropteroyltri-L-glutamate → S-Adenosyl-homocysteine + H+ + 5-Methyltetrahydropteroyltri-L-glutamate | cytosol | 2.1.1.- | metE [SDE_RS03415] | -
rxn10336_c0: stearoyl-cardiolipin synthase | 2 Phosphatidylglycerol dioctadecanoyl → Glycerol + Stearoylcardiolipin (B. subtilis) | cytosol | - | - | -
rxn12239_c0: 4-hydroxy-benzyl-alcohol dehydrogenase | NAD + 4-Hydroxy-benzylalcohol → NADH + H+ + p-Hydroxybenzaldehyde | cytosol | - | - | -
rxn12008_c0: rxn12008 | Isopentenyldiphosphate + all-trans-Heptaprenyl diphosphate → PPi + H+ + Farnesylfarnesylgeraniol | cytosol | 2.5.1.- | - | -
rxn07438_c0: peptide-methionine:thioredoxin-disulfide S-oxidoreductase | H2O + trdox + Peptide-L-methionine ⇌ trdrd + Peptide-L-methionine (R)-S-oxide | cytosol | 1.8.4.12 | msrB [SDE_RS06110] and msrB [SDE_RS16675] | -
rxn09296_c0: hydrogen peroxide reductase (thioredoxin) | H2O2 + trdrd → 2 H2O + trdox | cytosol | 1.11.1.- | SDE_RS15590 and SDE_RS02645 and trxA [SDE_RS19090] | -